Lactobacillus coryniformis subsp. coryniformis KCTC 3167 = DSM 20001 (Tjmoutinho/Lactobacillus): Citrate cycle (TCA cycle)
Organism: Loigolactobacillus coryniformis subsp. coryniformis KCTC 3167 = DSM 20001
6 reactions and 5 genes.
The model file names no subsystems; reactions are grouped by the subsystem or pathway that their identifiers have in BiGG, VMH, KEGG or MetaCyc, so a group may be only a fragment of its pathway.

- L-Malate <-> H2O + Fumarate in the cytosol. (S)-malate hydro-lyase (fumarate-forming) (EC 4.2.1.2), encoded by 913848_._7_._peg_._852.
- NADP + Isocitrate <-> NADPH + H+ + Oxalosuccinate in the cytosol. Isocitrate:NADP+ oxidoreductase (decarboxylating) (EC 1.1.1.42), encoded by 913848_._7_._peg_._2558.
- H+ + Oxalosuccinate -> CO2 + 2-Oxoglutarate in the cytosol. oxalosuccinate carboxy-lyase (2-oxoglutarate-forming) (EC 1.1.1.42, 4.1.1.-), encoded by 913848_._7_._peg_._2558.
- Isocitrate <-> H2O + cis-Aconitate in the cytosol. isocitrate hydro-lyase (cis-aconitate-forming) (EC 4.2.1.3), encoded by 913848_._7_._peg_._2556.
- Citrate <-> H2O + cis-Aconitate in the cytosol. citrate hydro-lyase (cis-aconitate-forming) (EC 4.2.1.3, 4.2.1.4), encoded by 913848_._7_._peg_._2556.
- H2O + Acetyl-CoA + Oxaloacetate -> CoA + H+ + Citrate in the cytosol. acetyl-CoA:oxaloacetate C-acetyltransferase (thioester-hydrolysing) (EC 2.3.3.1, 2.3.3.16, 2.3.3.3), encoded by 913848_._7_._peg_._2557 or 913848_._7_._peg_._244.

Genes: 913848_._7_._peg_._2558, 913848_._7_._peg_._852, 913848_._7_._peg_._2556, 913848_._7_._peg_._2557, 913848_._7_._peg_._244